Others in Cutibacterium acnes HL050PA1
Subsystem of AGORA2 Cutibacterium acnes HL050PA1, a genome-scale metabolic model of Cutibacterium acnes HL050PA1, version 2.01. It holds 4 reactions and 14 genes.

1. NADH:asparagusate oxidoreductase
   Asparagusate + H+ + NADH <-> 3-Mercapto-2-mercaptomethylpropanoate + NAD+  (cytosol)
   Genes: WP_002545067.1

2. NADPH protein-disulfide oxidoreductase
   NADP+ + Protein dithiol <-> H+ + NADPH + Protein disulfide  (cytosol)
   Genes: HMPREF9598_RS10530 or HMPREF9598_RS03510 or HMPREF9598_RS00540 or HMPREF9598_RS08920 or HMPREF9598_RS03905 or HMPREF9598_RS08505 or HMPREF9598_RS08465 or HMPREF9598_RS06885 or HMPREF9598_RS09955
   MetaNetX MNXR7442

3. triphosphoribosyl-dephospho-CoA synthase
   ATP + Dephospho-CoA + H+ <-> Adenine + 2-(5-triphosphoribosyl)-3-dephospho-CoA  (cytosol)
   Genes: WP_002514629.1 or HMPREF9598_RS09325 or HMPREF9598_RS05950

4. Peptide-methionine thioredoxin-disulfide S-oxidoreductase
   H2O + Peptide-L-methionine + Oxidized thioredoxin <-> Peptide-L-methionine (R)-S-oxide + Reduced thioredoxin  (cytosol)
   Genes: HMPREF9598_RS05605
   MetaNetX MNXR85179